Biosynthesis of various plant secondary metabolites - Xylella fastidiosa Temecula1
KEGG pathway xft00999
Organism: Xylella fastidiosa Temecula1 (Prokaryotes > Bacteria > other Gammaproteobacteria > Xylella)
Genes are placed on KEGG's reference pathway by orthology. The organism may not use every step.
Class: Metabolism > Biosynthesis of other secondary metabolites

Reactions:
- L-Methionine => S-Adenosyl-L-methionine. Orthophosphate + Diphosphate + S-Adenosyl-L-methionine <=> ATP + L-Methionine + H2O (R00177, EC 2.5.1.6). Catalysed by S-adenosylmethionine synthetase: metK (PD_1677).
- cis-beta-D-Glucosyl-2-hydroxycinnamate => cis-2-Hydroxycinnamate. cis-beta-D-Glucosyl-2-hydroxycinnamate + H2O <=> cis-2-Hydroxycinnamate + D-Glucose (R04998, EC 3.2.1.21). Catalysed by beta-glucosidase: bglX (PD_1640), xylA (PD_1829).
- 3-Dehydroshikimate => 3,5-Dehydroshikimate. 3-Dehydroshikimate + NADP+ <=> 3,5-Dehydroshikimate + NADPH + H+ (R12885, EC 1.1.1.25). Catalysed by shikimate dehydrogenase: aroE (PD_1532).
